# Peptidoglycan biosynthesis - Helicobacter pylori HPAG1
KEGG pathway hpa00550
Organism: Helicobacter pylori HPAG1 (Prokaryotes > Bacteria > Campylobacterota > Helicobacter)
Derived from the reference map by orthology, which does not show that the pathway is active here.
Class: Metabolism > Glycan biosynthesis and metabolism

Peptidoglycan is a macromolecule made of long aminosugar strands cross-linked by short peptides. It forms the cell wall in bacteria surrounding the cytoplasmic membrane. The glycan strands are typically comprised of repeating N-acetylglucosamine (GlcNAc) and N-acetylmuramic acid (MurNAc) disaccharides. Each MurNAc is linked to a peptide of three to five amino acid residues. Disaccharide subunits are first assembled on the cytoplasmic side of the bacterial membrane on a polyisoprenoid anchor (lipid I and II). Polymerization of disaccharide subunits by transglycosylases and cross-linking of glycan strands by transpeptidases occur on the other side of the membrane. Bacterial cell wall biosynthesis inhibitors form a major class of antibiotics.

Reactions:
  UDP-N-acetyl-alpha-D-glucosamine => UDP-N-acetyl-3-(1-carboxyvinyl)-D-glucosamine. Phosphoenolpyruvate + UDP-N-acetyl-alpha-D-glucosamine <=> UDP-N-acetyl-3-(1-carboxyvinyl)-D-glucosamine + Orthophosphate (R00660, EC 2.5.1.7). Catalysed by UDP-N-acetylglucosamine 1-carboxyvinyltransferase: HPAG1_0633.
  UDP-N-acetyl-3-(1-carboxyvinyl)-D-glucosamine => UDP-N-acetylmuramate. UDP-N-acetylmuramate + NAD+ <=> UDP-N-acetyl-3-(1-carboxyvinyl)-D-glucosamine + NADH + H+ (R03191, EC 1.3.1.98). Catalysed by UDP-N-acetylmuramate dehydrogenase: HPAG1_1344.
  UDP-N-acetylmuramate => UDP-N-acetylmuramoyl-L-alanine. ATP + UDP-N-acetylmuramate + L-Alanine <=> ADP + Orthophosphate + UDP-N-acetylmuramoyl-L-alanine (R03193, EC 6.3.2.8). Catalysed by UDP-N-acetylmuramate--alanine ligase: HPAG1_0606.
  UDP-N-acetylmuramoyl-L-alanine => UDP-N-acetylmuramoyl-L-alanyl-D-glutamate. ATP + UDP-N-acetylmuramoyl-L-alanine + D-Glutamate <=> ADP + Orthophosphate + UDP-N-acetylmuramoyl-L-alanyl-D-glutamate (R02783, EC 6.3.2.9). Catalysed by UDP-N-acetylmuramoylalanine--D-glutamate ligase: HPAG1_0470.
  UDP-N-acetylmuramoyl-L-alanyl-gamma-D-glutamyl-L-lysine + D-Alanyl-D-alanine => UDPMurNAc(oyl-L-Ala-D-gamma-Glu-L-Lys-D-Ala-D-Ala). ATP + UDP-N-acetylmuramoyl-L-alanyl-gamma-D-glutamyl-L-lysine + D-Alanyl-D-alanine <=> ADP + Orthophosphate + UDPMurNAc(oyl-L-Ala-D-gamma-Glu-L-Lys-D-Ala-D-Ala) (R04573, EC 6.3.2.10). Catalysed by UDP-N-acetylmuramoyl-tripeptide--D-alanyl-D-alanine ligase: HPAG1_0724.
  UDPMurNAc(oyl-L-Ala-D-gamma-Glu-L-Lys-D-Ala-D-Ala) + di-trans,poly-cis-Undecaprenyl phosphate => MurAc(oyl-L-Ala-D-gamma-Glu-L-Lys-D-Ala-D-Ala)-diphospho-undecaprenol. UDPMurNAc(oyl-L-Ala-D-gamma-Glu-L-Lys-D-Ala-D-Ala) + di-trans,poly-cis-Undecaprenyl phosphate <=> UMP + MurAc(oyl-L-Ala-D-gamma-Glu-L-Lys-D-Ala-D-Ala)-diphospho-undecaprenol (R05629, EC 2.7.8.13). Catalysed by phospho-N-acetylmuramoyl-pentapeptide-transferase: HPAG1_0469.
  MurAc(oyl-L-Ala-D-gamma-Glu-L-Lys-D-Ala-D-Ala)-diphospho-undecaprenol => Undecaprenyl-diphospho-N-acetylmuramoyl-(N-acetylglucosamine)-L-alanyl-gamma-D-glutamyl-L-lysyl-D-alanyl-D-alanine. MurAc(oyl-L-Ala-D-gamma-Glu-L-Lys-D-Ala-D-Ala)-diphospho-undecaprenol + UDP-N-acetyl-alpha-D-glucosamine <=> Undecaprenyl-diphospho-N-acetylmuramoyl-(N-acetylglucosamine)-L-alanyl-gamma-D-glutamyl-L-lysyl-D-alanyl-D-alanine + UDP (R05662, EC 2.4.1.227). Catalysed by UDP-N-acetylglucosamine--N-acetylmuramyl-(pentapeptide) pyrophosphoryl-undecaprenol N-acetylglucosamine transferase: HPAG1_1094.
  UDP-N-acetylmuramoyl-L-alanyl-D-glutamate => UDP-N-acetylmuramoyl-L-alanyl-gamma-D-glutamyl-meso-2,6-diaminopimelate. ATP + UDP-N-acetylmuramoyl-L-alanyl-D-glutamate + meso-2,6-Diaminoheptanedioate <=> ADP + Orthophosphate + UDP-N-acetylmuramoyl-L-alanyl-gamma-D-glutamyl-meso-2,6-diaminopimelate (R02788, EC 6.3.2.13). Catalysed by UDP-N-acetylmuramoyl-L-alanyl-D-glutamate--2,6-diaminopimelate ligase: HPAG1_1419.
  UDP-N-acetylmuramoyl-L-alanyl-gamma-D-glutamyl-meso-2,6-diaminopimelate + D-Alanyl-D-alanine => UDP-N-acetylmuramoyl-L-alanyl-D-glutamyl-6-carboxy-L-lysyl-D-alanyl-D-alanine. ATP + UDP-N-acetylmuramoyl-L-alanyl-gamma-D-glutamyl-meso-2,6-diaminopimelate + D-Alanyl-D-alanine <=> ADP + Orthophosphate + UDP-N-acetylmuramoyl-L-alanyl-D-glutamyl-6-carboxy-L-lysyl-D-alanyl-D-alanine (R04617, EC 6.3.2.10). Catalysed by UDP-N-acetylmuramoyl-tripeptide--D-alanyl-D-alanine ligase: HPAG1_0724.
  UDP-N-acetylmuramoyl-L-alanyl-D-glutamyl-6-carboxy-L-lysyl-D-alanyl-D-alanine + di-trans,poly-cis-Undecaprenyl phosphate => Undecaprenyl-diphospho-N-acetylmuramoyl-L-alanyl-D-glutamyl-meso-2,6-diaminopimeloyl-D-alanyl-D-alanine. UDP-N-acetylmuramoyl-L-alanyl-D-glutamyl-6-carboxy-L-lysyl-D-alanyl-D-alanine + di-trans,poly-cis-Undecaprenyl phosphate <=> UMP + Undecaprenyl-diphospho-N-acetylmuramoyl-L-alanyl-D-glutamyl-meso-2,6-diaminopimeloyl-D-alanyl-D-alanine (R05630, EC 2.7.8.13). Catalysed by phospho-N-acetylmuramoyl-pentapeptide-transferase: HPAG1_0469.
  Undecaprenyl-diphospho-N-acetylmuramoyl-L-alanyl-D-glutamyl-meso-2,6-diaminopimeloyl-D-alanyl-D-alanine => Undecaprenyl-diphospho-N-acetylmuramoyl-(N-acetylglucosamine)-L-alanyl-D-glutamyl-meso-2,6-diaminopimeloyl-D-alanyl-D-alanine. Undecaprenyl-diphospho-N-acetylmuramoyl-L-alanyl-D-glutamyl-meso-2,6-diaminopimeloyl-D-alanyl-D-alanine + UDP-N-acetyl-alpha-D-glucosamine <=> Undecaprenyl-diphospho-N-acetylmuramoyl-(N-acetylglucosamine)-L-alanyl-D-glutamyl-meso-2,6-diaminopimeloyl-D-alanyl-D-alanine + UDP (R05032, EC 2.4.1.227). Catalysed by UDP-N-acetylglucosamine--N-acetylmuramyl-(pentapeptide) pyrophosphoryl-undecaprenol N-acetylglucosamine transferase: HPAG1_1094.
  UDP-N-acetyl-3-(1-carboxyvinyl)-D-glucosamine => UDP-N-acetylmuramate. UDP-N-acetylmuramate + NADP+ <=> UDP-N-acetyl-3-(1-carboxyvinyl)-D-glucosamine + NADPH + H+ (R03192, EC 1.3.1.98). Catalysed by UDP-N-acetylmuramate dehydrogenase: HPAG1_1344.
  D-Alanine <=> D-Alanyl-D-alanine. ATP + 2 D-Alanine <=> ADP + Orthophosphate + D-Alanyl-D-alanine (R01150, EC 6.3.2.4). Catalysed by D-alanine-D-alanine ligase: HPAG1_0722.
  trans,trans-Farnesyl diphosphate => di-trans,poly-cis-Undecaprenyl diphosphate. trans,trans-Farnesyl diphosphate + 8 Isopentenyl diphosphate <=> di-trans,poly-cis-Undecaprenyl diphosphate + 8 Diphosphate (R06447, EC 2.5.1.31). Catalysed by undecaprenyl diphosphate synthase: HPAG1_1163.
  di-trans,poly-cis-Undecaprenyl diphosphate => di-trans,poly-cis-Undecaprenyl phosphate. di-trans,poly-cis-Undecaprenyl diphosphate + H2O <=> di-trans,poly-cis-Undecaprenyl phosphate + Orthophosphate (R05627, EC 3.6.1.27). Catalysed by undecaprenyl-diphosphatase: HPAG1_0834.

Other genes on the map:
  HPAG1_0577: penicillin-binding protein 1A [K05366; EC 2.4.99.28, 3.4.16.4]
  HPAG1_1514: penicillin-binding protein 2 [K05515; EC 3.4.16.4]
  HPAG1_1505: cell division protein [K03587; EC 3.4.16.4]
